Pathway: Styrene degradation - Roseateles sp. MS654
KEGG pathway roj00643
Organism: Roseateles sp. MS654 (Prokaryotes > Bacteria > Betaproteobacteria > Roseateles)
The steps and any description are KEGG's general ones. This genome's genes are matched to them by orthology.
Only part of this genome's gene assignments is listed here.
Class: Metabolism > Xenobiotics biodegradation and metabolism

[Reactions]
- Homogentisate => 4-Maleylacetoacetate. Homogentisate + Oxygen <=> 4-Maleylacetoacetate (R02519, EC 1.13.11.5). Catalysed by homogentisate 1,2-dioxygenase: hmgA (ACO228_00700).
- 4-Maleylacetoacetate <=> 4-Fumarylacetoacetate (R03181, EC 5.2.1.2). Catalysed by maleylacetoacetate isomerase: maiA (ACO228_00185).
- 4-Fumarylacetoacetate => Fumarate + Acetoacetate. Acetoacetate + Fumarate <=> 4-Fumarylacetoacetate + H2O (R01364, EC 3.7.1.2). Catalysed by fumarylacetoacetase: fahA (ACO228_00695).
